AGORA2 Escherichia coli B799: Beta-alanine metabolism
Organism: Escherichia coli B799
8 reactions and 18 genes.

reaction | equation | compartment | EC | gene rule | PMID
Aminobutyraldehyde Dehydrogenase | 4-Aminobutanal + Water + Nicotinamide adenine dinucleotide → 4-Aminobutanoate + 2 proton + Nicotinamide adenine dinucleotide - reduced | cytosol | 1.2.1.-, 1.2.1.19, 1.2.1.3 | (WP_000183978.1 or WP_001075711.1 or WP_000153502.1 or WP_000115957.1) or ESTG_RS01125 or (WP_000799956.1 or ESTG_RS14450 or WP_001289165.1) or ESTG_RS00995 | -
4-Aminobutyraldehyde:nad[c]+ oxidoreductase | 4-Aminobutanal + Water + Nicotinamide adenine dinucleotide phosphate ⇌ 4-Aminobutanoate + 2 proton + Nicotinamide adenine dinucleotide phosphate - reduced | cytosol | 1.2.1.3 | WP_001075711.1 or WP_000183978.1 or WP_000115957.1 or WP_000153502.1 | -
Aspartate 1-Decarboxylase | L-aspartate + proton → beta-alanine + Carbon dioxide | cytosol | 4.1.1.11, 4.1.1.15 | 550682.3.4482.peg | -
beta-Alanyl-N(pai)-methyl-L-histidine hydrolase | Anserine + Water ⇌ 3-Methylhistidine + beta-alanine | cytosol | - | WP_000444561.1 | -
N-(D-1-carboxyethyl)-beta-alanine:NAD+ oxidoreductase(beta-alanine-forming) | beta-Alanopine + Water + Nicotinamide adenine dinucleotide ⇌ beta-alanine + proton + Nicotinamide adenine dinucleotide - reduced + Pyruvate | cytosol | - | WP_000624375.1 or ESTG_RS04420 | -
N-Acetyl-beta-alanine amidohydrolase | Water + N-Acetyl-beta-alanine ⇌ Acetate + beta-alanine | cytosol | - | WP_000271153.1 or ESTG_RS10030 or WP_001326138.1 | -
beta-Alanyl-CoA cmmonia-lyase | beta-Alanyl-CoA ⇌ proton + Ammonium + acryloyl-CoA(4-) | cytosol | - | ESTG_RS11640 or WP_001230068.1 | -
Beta-Aminopropion Aldehyde:NAD+ Oxidoreductase | beta-Aminopropion aldehyde + Water + Nicotinamide adenine dinucleotide → beta-alanine + 2 proton + Nicotinamide adenine dinucleotide - reduced | cytosol | - | (WP_000183978.1 or WP_001075711.1 or WP_000115957.1 or WP_000153502.1) or ESTG_RS00995 | -

Genes: WP_000183978.1, WP_001075711.1, WP_000153502.1, WP_000115957.1, ESTG_RS01125, WP_000799956.1, ESTG_RS14450, WP_001289165.1, ESTG_RS00995, 550682.3.4482.peg, ESTG_RS11640, WP_001230068.1, WP_000444561.1, WP_000624375.1, ESTG_RS04420, WP_000271153.1, ESTG_RS10030, WP_001326138.1